Path2Models BMID000000141133: Reactions with no subsystem (part 5 of 5)
Organism: Nitrosococcus halophilus (strain Nc4)
690 reactions and 482 genes.

- undecaprenyldiphosphonato-N-acetyl-(N-acetylglucosaminyl)muramoyl-L-alanyl-gamma-D-glutamyl-L-lysyl-D-alanyl-D-alanine + peptidoglycan <=> peptidoglycan + Undecaprenyl diphosphate in the intracellular. MNXR61525_i (EC 2.4.1.129), encoded by MetaCyc_GHH2_490_MONOMER or MetaCyc_GHH2_579_MONOMER.
- H(+) + a peptidoglycan dimer (meso-diaminopimelate containing) + Undecaprenyl diphosphate <=> 2 N-acetylmuramoyl-L-alanyl-D-glutamyl-meso-2,6-diaminopimelyl-D-alanyl-D-alanine-diphosphoundecaprenyl-N-acetylglucosamine in the intracellular. MNXR63920_i (EC 2.4.1.129), encoded by MetaCyc_GHH2_490_MONOMER or MetaCyc_GHH2_579_MONOMER.
- H(+) + a peptidoglycan dimer (tetrapeptide) + Undecaprenyl diphosphate <=> 2 N-acetylmuramoyl-L-alanyl-D-isoglutaminyl-N-(β-D-asparaginyl)-L-lysyl-D-alanine-diphosphoundecaprenyl-N-acetylglucosamine in the intracellular. MNXR62355_i (EC 2.4.1.129), encoded by MetaCyc_GHH2_490_MONOMER or MetaCyc_GHH2_579_MONOMER.
- pyruvate + 3'-phospho-L-histidine <=> a [protein]-L-histidine + phosphoenolpyruvate in the intracellular. MNXR61613_i (EC 2.7.3.9), encoded by MetaCyc_GHH2_331_MONOMER or MetaCyc_GHH2_1081_MONOMER or MetaCyc_GHH2_1802_MONOMER.
- H2O + phosphoenolpyruvate + an N-acyl-D-mannosamine 6-phosphate <=> N-acylneuraminate 9-phosphate + phosphate in the intracellular. MNXR61828_i (EC 2.5.1.57), encoded by MetaCyc_GHH2_403_MONOMER.
- 2 H2O + 2 ATP + 2 L-glutamine zwitterion + cobyrinate <=> 3 H(+) + 2 ADP + 2 L-glutamate + 2 phosphate + cob(II)yrinic acid a,c diamide(4-) in the intracellular. MNXR63614_i (EC 6.3.5.11), encoded by MetaCyc_GHH2_4058_MONOMER or MetaCyc_GHH2_4059_MONOMER or MetaCyc_GHH2_3658_MONOMER or MetaCyc_GHH2_4010_MONOMER.
- 1-ammonio-1-deoxy-scyllo-inositol + 2-oxoglutaramate <=> L-glutamine zwitterion + 2D-2,3,5/4,6-pentahydroxycyclohexanone in the intracellular. MNXR36807_i (EC 2.6.1.50), encoded by MetaCyc_GHH2_1253_MONOMER.
- H(+) + CoA + itaconate(2-) + GTP <=> itaconyl-CoA(5-) + GDP(2-) + phosphate in the intracellular. Itaconate:CoA ligase (GDP-forming) (EC 6.2.1.4), encoded by MetaCyc_GHH2_597_MONOMER.
- H(+) + guanosine 3',5'-bis(diphosphate) + AMP <=> ATP + GDP(2-) in the intracellular. MNXR55552_i (EC 2.7.6.5), encoded by MetaCyc_GHH2_766_MONOMER or MetaCyc_GHH2_1313_MONOMER.
- H2O + dGDP + an oxidized NrdH glutaredoxin-like protein <=> GDP(2-) + a reduced NrdH glutaredoxin-like protein in the intracellular. MNXR63988_i (EC 1.17.4.-), no gene assigned.
- H2O + dADP + an oxidized NrdH glutaredoxin-like protein <=> ADP + a reduced NrdH glutaredoxin-like protein in the intracellular. MNXR63987_i (EC 1.17.4.-), no gene assigned.
- CDP + an oxidized NrdH glutaredoxin-like protein <=> H2O + dCDP + a reduced NrdH glutaredoxin-like protein in the intracellular. MNXR62119_i (EC 1.17.4.-), no gene assigned.
- UDP + a reduced NrdH glutaredoxin-like protein <=> H2O + dUDP + an oxidized NrdH glutaredoxin-like protein in the intracellular. MNXR63986_i (EC 1.17.4.-), no gene assigned.
- L-homoserine zwitterion <=> H(+) + 2-aminobut-2-enoate: C4H6NO2 + H2O in the intracellular. RXN-14049, encoded by MetaCyc_GHH2_3237_MONOMER.
- L-cystathionine dizwitterion <=> H(+) + 2-aminobut-2-enoate: C4H6NO2 + L-cysteine zwitterion in the intracellular. RXN-14048, encoded by MetaCyc_GHH2_3237_MONOMER.
- H(+) + H2O + 2-(sulfomethyl)thiazolidine-4-carboxylate <=> sulfoacetaldehyde + L-cysteine zwitterion in the intracellular. MNXR4863_i, no gene assigned.
- 2 a biotinylated [BCCP monomer] <=> a biotinylated [BCCP dimer] in the intracellular. MNXR22800_i, no gene assigned.
- hypoglycin A + glutathione <=> hypoglycin B + L-cysteinylglycine in the intracellular. MNXR23659_i (EC 2.3.2.2), encoded by MetaCyc_GHH2_2241_MONOMER.
- 2 H(+) + N(2)-citryl-N(6)-acetyl-N(6)-hydroxylysine + 2 ADP + 2 phosphate <=> citrate + H2O + N(6)-acetyl-N(6)-hydroxy-L-lysine zwitterion + 2 ATP in the intracellular. MNXR62766_i (EC 6.3.2.38), no gene assigned.
- H2O + N(6)-acetyl-N(6)-hydroxy-L-lysine zwitterion + 2 ATP + N(2)-citryl-N(6)-acetyl-N(6)-hydroxylysine <=> 2 H(+) + aerobactin + 2 ADP + 2 phosphate in the intracellular. MNXR62767_i (EC 6.3.2.39), no gene assigned.
- (2S)-2-isopropylmalate(2-) <=> (2R,3S)-3-isopropylmalate(2-) in the intracellular. 3-isopropylmalate dehydratase (EC 4.2.1.33), encoded by Nhal_0270 or Nhal_1961 or MetaCyc_GHH2_274_MONOMER or MetaCyc_GHH2_1990_MONOMER.
- S-methyl-5-thio-D-ribulose 1-phosphate(2-) <=> 1-methylthio-xylulose 5-phosphate: C6H11O7PS in the intracellular. RXN-14006, no gene assigned.
- starch + H2O <=> glucose + beta-maltose in the intracellular. MNXR61672_i (EC 3.2.1.1), encoded by MetaCyc_GHH2_2526_MONOMER or MetaCyc_GHH2_2884_MONOMER or MetaCyc_GHH2_3582_MONOMER.
- starch + H2O <=> D-glucopyranose + linear maltodextrin + beta-maltose in the intracellular. MNXR62565_i (EC 3.2.1.-), encoded by MetaCyc_GHH2_2526_MONOMER or MetaCyc_GHH2_2884_MONOMER or MetaCyc_GHH2_3582_MONOMER.
- alpha,alpha-trehalose + linear maltodextrin <=> a maltooligosyl-trehalose in the intracellular. MNXR61690_i (EC 3.2.1.141), encoded by MetaCyc_GHH2_2526_MONOMER or MetaCyc_GHH2_2884_MONOMER or MetaCyc_GHH2_3142_MONOMER or MetaCyc_GHH2_3582_MONOMER.
- linear maltodextrin <=> a maltooligosyl-trehalose in the intracellular. MNXR61837_i (EC 5.4.99.15), encoded by MetaCyc_GHH2_3143_MONOMER.
- linear maltodextrin + alpha-D-glucose <=> linear maltodextrin + beta-maltose in the intracellular. MNXR62566_i (EC 2.4.1.25), encoded by MetaCyc_GHH2_1116_MONOMER.
- linear maltodextrin + phosphate <=> linear maltodextrin + alpha-D-glucose 1-phosphate(2-) in the intracellular. 1,4-alpha-D-Glucan:orthophosphate alpha-D-glucosyltransferase (EC 2.4.1.1), encoded by MetaCyc_GHH2_1736_MONOMER or MetaCyc_GHH2_2814_MONOMER or MetaCyc_GHH2_3137_MONOMER.
- H2O + glycogen <=> linear maltodextrin in the intracellular. MNXR63227_i (EC 3.2.1.68), encoded by MetaCyc_GHH2_1268_MONOMER.
- H2O + alpha-D-glucose 1-phosphate(2-) <=> D-glucopyranose + phosphate in the intracellular. D-Glucose-1-phosphate phosphohydrolase (EC 3.1.3.10), no gene assigned.
- alpha-maltotriose + glucan <=> D-glucopyranose + glucan in the intracellular. MNXR62592_i (EC 2.4.1.25), encoded by MetaCyc_GHH2_1116_MONOMER.
- H(+) + UDP + alpha,alpha-trehalose <=> D-glucopyranose + UDP-D-glucose(2-) in the intracellular. MNXR63785_i, encoded by MetaCyc_GHH2_2527_MONOMER.
- H(+) + UDP + cholesteryl beta-D-glucoside <=> cholesterol + UDP-D-glucose(2-) in the intracellular. MNXR62551_i (EC 2.4.1.173), encoded by MetaCyc_GHH2_2937_MONOMER.
- H(+) + UDP + solasodine 3-O-β-D-glucopyranoside <=> UDP-D-glucose(2-) + solasodine in the intracellular. MNXR62549_i (EC 2.4.1.173), encoded by MetaCyc_GHH2_2937_MONOMER.
- H(+) + stigmasterol 3-O-β-D-glucoside + UDP <=> UDP-D-glucose(2-) + phytosterol in the intracellular. MNXR58176_i (EC 2.4.1.173), encoded by MetaCyc_GHH2_2937_MONOMER.
- H(+) + an O-glucosylsterol + UDP <=> UDP-D-glucose(2-) + sterol in the intracellular. MNXR64185_i (EC 2.4.1.173), encoded by MetaCyc_GHH2_2937_MONOMER.
- H(+) + 3-O-β-D-glucosyl-brassicasterol + UDP <=> brassicasterol + UDP-D-glucose(2-) in the intracellular. MNXR62550_i (EC 2.4.1.173), encoded by MetaCyc_GHH2_2937_MONOMER.
- H(+) + 3-O-β-D-glucosyl-β-sitosterol + UDP <=> sitosterol + UDP-D-glucose(2-) in the intracellular. MNXR62552_i (EC 2.4.1.173), encoded by MetaCyc_GHH2_2937_MONOMER.
- a long-linear glucan + phosphate <=> a long-linear glucan + alpha-D-glucose 1-phosphate(2-) in the intracellular. MNXR37629_i (EC 2.4.1.1), encoded by MetaCyc_GHH2_1736_MONOMER or MetaCyc_GHH2_2814_MONOMER or MetaCyc_GHH2_3137_MONOMER.
- H2O + a long-linear glucan <=> a short glucan in the intracellular. MNXR22480_i (EC 3.2.1.1), encoded by MetaCyc_GHH2_2526_MONOMER or MetaCyc_GHH2_2884_MONOMER or MetaCyc_GHH2_3582_MONOMER.
- a long-linear glucan + alpha-D-glucose <=> a short glucan in the intracellular. MNXR22483_i (EC 2.4.1.25), encoded by MetaCyc_GHH2_1116_MONOMER.
- alpha-maltotetraose + alpha-D-glucose 1-phosphate(2-) <=> glycogen + phosphate in the intracellular. MNXR37145_i (EC 2.4.1.1), encoded by MetaCyc_GHH2_1736_MONOMER or MetaCyc_GHH2_2814_MONOMER or MetaCyc_GHH2_3137_MONOMER.
- limit dextrin + alpha-D-glucose 1-phosphate(2-) <=> glycogen + phosphate in the intracellular. MNXR61973_i (EC 2.4.1.1), encoded by MetaCyc_GHH2_1736_MONOMER or MetaCyc_GHH2_2814_MONOMER or MetaCyc_GHH2_3137_MONOMER.
- alpha-D-glucose <=> glycogen in the intracellular. MNXR61970_i (EC 2.4.1.18), encoded by MetaCyc_GHH2_98_MONOMER.
- alpha-D-glucose 1-phosphate(2-) <=> a debranched limit dextrin + phosphate in the intracellular. MNXR37839_i (EC 2.4.1.1), encoded by MetaCyc_GHH2_1736_MONOMER or MetaCyc_GHH2_2814_MONOMER or MetaCyc_GHH2_3137_MONOMER.
- beta-D-glucose + a debranched limit dextrin <=> a limit dextrin with short branches + H2O in the intracellular. MNXR19762_i (EC 3.2.1.33), no gene assigned.
- limit dextrin <=> a limit dextrin with short branches in the intracellular. MNXR63669_i (EC 2.4.1.25), encoded by MetaCyc_GHH2_1116_MONOMER.
- H2O + limit dextrin <=> alpha-maltotetraose + a debranched limit dextrin in the intracellular. MNXR63884_i (EC 3.2.1.33), encoded by MetaCyc_GHH2_3136_MONOMER.
- beta-D-glucose + alpha-maltotetraose <=> alpha-maltotriose + beta-maltose in the intracellular. MNXR39730_i (EC 2.4.1.25), encoded by MetaCyc_GHH2_1116_MONOMER.
- alpha,alpha-trehalose <=> beta-maltose in the intracellular. MNXR36980_i (EC 5.4.99.16), encoded by MetaCyc_GHH2_2527_MONOMER.
- H2O + alpha-maltotriose <=> beta-maltose + alpha-D-glucose in the intracellular. MNXR39720_i (EC 3.2.1.20), encoded by MetaCyc_GHH2_2157_MONOMER.
- H2O + alpha-D-glucose <=> alpha-maltohexaose + alpha-D-glucose in the intracellular. MNXR61734_i (EC 3.2.1.1, 3.2.1.98), encoded by MetaCyc_GHH2_2526_MONOMER or MetaCyc_GHH2_2884_MONOMER or MetaCyc_GHH2_3582_MONOMER.
- H2O + alpha-D-glucose <=> alpha-maltopentaose + alpha-D-glucose in the intracellular. MNXR61869_i (EC 3.2.1.1), encoded by MetaCyc_GHH2_2526_MONOMER or MetaCyc_GHH2_2884_MONOMER or MetaCyc_GHH2_3582_MONOMER.
- ADP + alpha-D-glucose <=> ADP-D-glucose + alpha-D-glucose in the intracellular. MNXR61972_i (EC 2.4.1.21), encoded by MetaCyc_GHH2_2245_MONOMER or MetaCyc_GHH2_97_MONOMER.
- H2O + nigerose <=> 2 alpha-D-glucose in the intracellular. MNXR14470_i (EC 3.2.1.-, 3.2.1.20, 3.2.1.3), encoded by MetaCyc_GHH2_414_MONOMER or MetaCyc_GHH2_1010_MONOMER or MetaCyc_GHH2_2579_MONOMER or MetaCyc_GHH2_2896_MONOMER.
- phosphate + alpha-D-glucose <=> alpha-D-glucose 1-phosphate(2-) + alpha-D-glucose in the intracellular. MNXR63885_i (EC 2.4.1.1), encoded by MetaCyc_GHH2_1736_MONOMER or MetaCyc_GHH2_2814_MONOMER or MetaCyc_GHH2_3137_MONOMER.
- alpha,alpha-trehalose + phosphate <=> alpha-D-glucose 1-phosphate(2-) + alpha-D-glucose in the intracellular. alpha,alpha-trehalose:phosphate alpha-D-glucosyltransferase (EC 2.4.1.231), encoded by MetaCyc_GHH2_2527_MONOMER.
- H2O + alpha-D-glucose <=> alpha-D-glucose + alpha-D-glucose in the intracellular. MNXR62020_i (EC 3.2.1.20), encoded by MetaCyc_GHH2_2157_MONOMER.
- H2O + alpha-maltose <=> 2 alpha-D-glucose in the intracellular. MNXR14493_i (EC 3.2.1.107, 3.2.1.20, 3.2.1.22, 3.2.1.48, 3.2.1.84), encoded by MetaCyc_GHH2_2157_MONOMER.
- alpha-maltotriose + alpha-D-glucose 1-phosphate(2-) <=> alpha-maltotetraose + phosphate in the intracellular. MNXR39737_i (EC 2.4.1.1), encoded by MetaCyc_GHH2_1736_MONOMER or MetaCyc_GHH2_2814_MONOMER or MetaCyc_GHH2_3137_MONOMER.
- a linear malto-oligosaccharide + phosphate <=> a linear malto-oligosaccharide + alpha-D-glucose 1-phosphate(2-) in the intracellular. MNXR37560_i (EC 2.4.1.1), encoded by MetaCyc_GHH2_1736_MONOMER or MetaCyc_GHH2_2814_MONOMER or MetaCyc_GHH2_3137_MONOMER.
- beta-D-glucose 1-phosphate(2-) <=> alpha-D-glucose 1-phosphate(2-) in the intracellular. MNXR37313_i, no gene assigned.
- starch + H2O <=> a large-branched glucan in the intracellular. MNXR22478_i (EC 3.2.1.1), encoded by MetaCyc_GHH2_2526_MONOMER or MetaCyc_GHH2_2884_MONOMER or MetaCyc_GHH2_3582_MONOMER.
- H(+) + serine zwitterion + phosphate <=> H(+) + O-phosphonatooxyserine(2-) + H2O in the intracellular. MNXR56429_i (EC 3.1.3.3), encoded by MetaCyc_GHH2_682_MONOMER.
- a tRNA pseudouridine38-40 <=> a tRNA uridine38-40 in the intracellular. MNXR48354_i (EC 5.4.99.12), encoded by MetaCyc_GHH2_2720_MONOMER or MetaCyc_GHH2_2811_MONOMER or MetaCyc_GHH2_1996_MONOMER.
- H2O + glycerol 1-phosphodiester <=> H(+) + sn-glycerol 3-phosphate(2-) + a primary alcohol in the intracellular. Glycerophosphodiester glycerophosphohydrolase (EC 3.1.4.46), encoded by MetaCyc_GHH2_1481_MONOMER or MetaCyc_GHH2_2139_MONOMER.
- sn-glycerol 1-phosphate(2-) + a diacylglycerol prolipoprotein <=> a prolipoprotein + sn-glycerol 3-phosphate(2-) in the intracellular. MNXR63856_i, encoded by MetaCyc_GHH2_3957_MONOMER.
- a prolipoprotein + H2O <=> a cleaved lipoprotein signal peptide + lipoprotein in the intracellular. MNXR61799_i (EC 3.4.23.36), encoded by MetaCyc_GHH2_916_MONOMER.
- a peptidoglycan polymer <=> a peptidoglycan polymer with GlcNAc end + a peptidoglycan polymer with 1,6-anhydromuropeptide end in the intracellular. MNXR24217_i (EC 3.2.1.-), encoded by MetaCyc_GHH2_581_MONOMER.
- beta-lactam + H2O <=> a substituted β-amino acid in the intracellular. beta-Lactamhydrolase (EC 3.5.2.6), encoded by MetaCyc_GHH2_111_MONOMER or MetaCyc_GHH2_1530_MONOMER or MetaCyc_GHH2_2129_MONOMER or MetaCyc_GHH2_2948_MONOMER or MetaCyc_GHH2_2957_MONOMER or MetaCyc_GHH2_3203_MONOMER or MetaCyc_GHH2_583_MONOMER.
- a protein with oxidized disulfide bonds <=> a protein with reduced sulfide groups in the intracellular. MNXR20312_i, encoded by MetaCyc_GHH2_3448_MONOMER.
- an insertion sequence element IS30 <=> an insertion sequence IS30 with integrated transposon in the intracellular. MNXR24206_i (EC 2.7.7.-), encoded by MetaCyc_GHH2_1034_MONOMER or MetaCyc_GHH2_2281_MONOMER or MetaCyc_GHH2_2968_MONOMER or MetaCyc_GHH2_2969_MONOMER or MetaCyc_GHH2_3369_MONOMER or MetaCyc_GHH2_3370_MONOMER.
- H(+) + ADP + a protein-L-tyrosine phosphate <=> ATP + a [protein]-L-tyrosine in the intracellular. MNXR19561_i (EC 2.7.10.1, 2.7.10.2), encoded by MetaCyc_GHH2_3289_MONOMER or MetaCyc_GHH2_3380_MONOMER or MetaCyc_GHH2_1339_MONOMER.
- H2O + a protein-L-tyrosine phosphate <=> a [protein]-L-tyrosine + phosphate in the intracellular. MNXR20666_i (EC 3.1.3.48), encoded by MetaCyc_GHH2_2864_MONOMER or MetaCyc_GHH2_1338_MONOMER.
- H2O + 1D-myo-inositol (2) monophosphate <=> myo-inositol + phosphate in the intracellular. MNXR63326_i, no gene assigned.
- myo-inositol + phosphate <=> 1D-myo-inositol (5)-monophosphate + H2O in the intracellular. MNXR62244_i (EC 3.1.3.25), encoded by MetaCyc_GHH2_11_MONOMER.
- H2O + 1D-myo-inositol 6-phosphate(2-) <=> myo-inositol + phosphate in the intracellular. MNXR58022_i (EC 3.1.3.25), encoded by MetaCyc_GHH2_11_MONOMER.
- H2O + myo-inositol monophosphate <=> myo-inositol + phosphate in the intracellular. MNXR37344_i (EC 3.1.3.25), encoded by MetaCyc_GHH2_11_MONOMER.
- an AP(apurinic or apyrimidinic) site created by glycosylic bond cleavage <=> a damaged DNA (purine or pyrimidine) in the intracellular. MNXR24139_i (EC 3.2.2.23), encoded by MetaCyc_GHH2_562_MONOMER.
- 2 H2O + 2 a phenoxyl radical of a phenolic donor <=> a phenolic donor + hydrogen peroxide in the intracellular. MNXR20621_i (EC 1.11.1.7), encoded by MetaCyc_GHH2_1322_MONOMER.
- AMP + RNase II substrate with no poly-A tail <=> RNase II poly-A substrate mRNA in the intracellular. MNXR24324_i (EC 3.1.13.1), encoded by MetaCyc_GHH2_1083_MONOMER or MetaCyc_GHH2_441_MONOMER.
- single-stranded DNA <=> a short RNA Segment in the intracellular. MNXR63873_i (EC 2.7.7.-), encoded by MetaCyc_GHH2_36_MONOMER.
- glycolaldehyde + 2-amino-6-(hydroxymethyl)-7,8-dihydropteridin-4-ol <=> 7,8-dihydromonapterin in the intracellular. MNXR62226_i (EC 4.1.2.25), encoded by MetaCyc_GHH2_31_MONOMER.
- GlcNAc-1,6-anhMurNAc-L-Ala-γ-D-Glu-DAP-D-Ala + H2O <=> N-acetyl-β-D-glucosamine(anhydrous)-N-acetylmuramate + L-alanyl-gamma-D-glutamyl-meso-diaminopimelate-D-alanine in the intracellular. MNXR24228_i (EC 3.5.1.28), encoded by MetaCyc_GHH2_2724_MONOMER or MetaCyc_GHH2_3477_MONOMER.
- D-arabinose 5-phosphate <=> D-ribulose 5-phosphate(2-) in the intracellular. D-arabinose-5-phosphate aldose-ketose-isomerase (EC 5.3.1.13), encoded by MetaCyc_GHH2_343_MONOMER.
- a (R)-3-hydroxycerotoyl-[acp] <=> a trans-hexacos-2-enoyl-[acp] + H2O in the intracellular. MNXR20822_i (EC 2.3.1.-), no gene assigned.
- cyclobutadipyrimidine <=> DNA-Adjacent-Pyrimidines in the intracellular. MNXR61929_i (EC 4.1.99.3), encoded by MetaCyc_GHH2_256_MONOMER.
- N(6)-acetyl-L-lysine zwitterion + a deacetylated histone <=> an acetylated histone in the intracellular. MNXR19964_i (EC 3.5.1.98), encoded by MetaCyc_GHH2_1556_MONOMER.
- double-stranded DNA <=> a 5' phosphodinucleotide + a 5'-phosphooligonucleotide in the intracellular. MNXR61645_i (EC 3.1.21.1), encoded by MetaCyc_GHH2_3100_MONOMER.
- double-stranded DNA <=> a 5'-phosphooligonucleotide in the intracellular. MNXR63859_i (EC 3.1.11.5), encoded by MetaCyc_GHH2_3015_MONOMER.
- 2 H2O + acetaldehyde <=> hydrogen peroxide + ethanol in the intracellular. MNXR1047_i (EC 1.11.1.6), encoded by MetaCyc_GHH2_1166_MONOMER.
- DNA combined with exogenous DNA to form a recombinational junction <=> resolution of recombinational junction formation of two intact strands in the intracellular. MNXR19655_i (EC 3.1.22.4), encoded by MetaCyc_GHH2_215_MONOMER or MetaCyc_GHH2_179_MONOMER.
- H2O + a poly(ADP-ribose) <=> ADP-D-ribose + an oligo-ADP-ribose in the intracellular. MNXR61691_i (EC 3.2.1.143), encoded by MetaCyc_GHH2_3217_MONOMER.
- H(+) + dTDP + alpha-D-FucNAc4-(1->4)-beta-D-ManNAcA-(1->4)-D-GlcNAc-undecaprenyl diphosphate <=> beta-D-ManNAcA-(1->4)-alpha-D-GlcNAc-1-diphospho-ditrans,octacis-undecaprenol + dTDP-4-acetamido-4,6-dideoxy-D-galactose in the intracellular. MNXR61951_i (EC 2.4.1.-), no gene assigned.
- cellodextrin <=> cellulose + H2O in the intracellular. MNXR49662_i (EC 3.2.1.4), encoded by MetaCyc_GHH2_414_MONOMER or MetaCyc_GHH2_1010_MONOMER or MetaCyc_GHH2_2579_MONOMER or MetaCyc_GHH2_2896_MONOMER.
- H(+) + D-glycero-beta-D-manno-heptose 1,7-bisphosphate + ADP <=> D-glycero-D-manno-heptose 7-phosphate + ATP in the intracellular. MNXR58824_i (EC 2.7.1.167), encoded by MetaCyc_GHH2_3550_MONOMER.
- sedoheptulose 7-phosphate(2-) <=> D-glycero-D-manno-heptose 7-phosphate in the intracellular. D-glycero-beta-D-manno-heptose-7-phosphate aldose-ketose-isomerase (EC 5.3.1.28), encoded by MetaCyc_GHH2_478_MONOMER or MetaCyc_GHH2_1344_MONOMER.
- a (R)-3-hydroxylignoceroyl-[acp] <=> a trans-tetracos-2-enoyl-[acp] + H2O in the intracellular. MNXR24544_i (EC 2.3.1.-), no gene assigned.
- a (R)-3-hydroxyarachidoyl-[acp] <=> a trans-eicos-2-enoyl-[acp] + H2O in the intracellular. MNXR24494_i (EC 2.3.1.-), no gene assigned.
- ATP + cob(I)yrinate a,c-diamide <=> adenosylcob(III)yrinate a,c-diamide + triphosphate(4-) in the intracellular. MNXR62102_i (EC 2.5.1.17), encoded by MetaCyc_GHH2_2726_MONOMER.
- CMP + H2O <=> cytidine + phosphate in the intracellular. RXN-14026, encoded by MetaCyc_GHH2_2797_MONOMER.
- a 3'-terminal unsaturated sugar + a 5'-phosphopolynucleotide <=> a DNA containing abasic site in the intracellular. MNXR20028_i (EC 4.2.99.18), encoded by MetaCyc_GHH2_2781_MONOMER.
- a DNA containing a apyrimidinic site <=> a damaged DNA pyrimidine in the intracellular. MNXR24138_i (EC 4.2.99.18), encoded by MetaCyc_GHH2_2781_MONOMER.
- a 3' half-tRNA molecule with a hydroxyl on its 5' end <=> a ligated tRNA in the intracellular. MNXR24190_i (EC 6.5.1.-), encoded by MetaCyc_GHH2_1139_MONOMER.
- ATP + double-stranded DNA <=> a negatively supercoiled DNA + ADP + phosphate in the intracellular. MNXR61838_i (EC 5.99.1.3), encoded by MetaCyc_GHH2_4_MONOMER or MetaCyc_GHH2_2462_MONOMER or MetaCyc_GHH2_2463_MONOMER or MetaCyc_GHH2_2664_MONOMER.
- a negatively supercoiled DNA <=> a relaxed DNA in the intracellular. MNXR20040_i (EC 5.99.1.2), encoded by MetaCyc_GHH2_3864_MONOMER.
- (S)-4,5-dihydroxypentane-2,3-dione <=> (2S,4S)-2-methyl-2,4-dihydroxydihydrofuran-3-one in the intracellular. MNXR20792_i, no gene assigned.
- H2O + (2S,4S)-2-methyl-2,4-dihydroxydihydrofuran-3-one <=> (2S,4S)-2-methyl-2,3,3,4-tetrahydroxytetrahydrofuran in the intracellular. MNXR20794_i, no gene assigned.
- peptidylproline (ω = 180) <=> peptidylproline (ω = 0) in the intracellular. MNXR49336_i (EC 5.2.1.8), encoded by MetaCyc_GHH2_805_MONOMER or MetaCyc_GHH2_844_MONOMER or MetaCyc_GHH2_945_MONOMER or MetaCyc_GHH2_2091_MONOMER or MetaCyc_GHH2_3692_MONOMER or MetaCyc_GHH2_3726_MONOMER or MetaCyc_GHH2_2620_MONOMER.
- 2-Hydroxy-2,4-pentadienoate <=> (3Z)-2-oxopent-3-enoate in the intracellular. MNXR63002_i, no gene assigned.
- a cis-2-enoyl-CoA + H2O <=> a (3R)-3-hydroxyacyl-CoA in the intracellular. MNXR22956_i (EC 4.2.1.17), encoded by MetaCyc_GHH2_2536_MONOMER.
- H2O + a trans-2-enoyl-CoA <=> a (3R)-3-hydroxyacyl-CoA in the intracellular. MNXR22911_i (EC 4.2.1.119), encoded by MetaCyc_GHH2_2536_MONOMER.
- (S)-4,5-dihydroxypentane-2,3-dione <=> (2R,4S)-2-methyl-2,4-dihydroxydihydrofuran-3-one in the intracellular. MNXR62124_i, no gene assigned.
- H2O + (2R,4S)-2-methyl-2,4-dihydroxydihydrofuran-3-one <=> (2R,4S)-2-methyltetrahydrofuran-2,3,3,4-tetrol in the intracellular. MNXR62125_i, no gene assigned.
- H2O + adenosylcobalamin 5'-phosphate <=> adenosylcobalamin + phosphate in the intracellular. MNXR9339_i (EC 3.1.3.73), encoded by MetaCyc_GHH2_1068_MONOMER.
- H2O + N-substituted aminoacyl-tRNA <=> an N-substituted amino acid + polynucleotide in the intracellular. MNXR61873_i (EC 3.1.1.29), encoded by MetaCyc_GHH2_3975_MONOMER.
- Leu-tRNA(Leu) + protein polypeptide chain <=> L-leucyl-protein + polynucleotide in the intracellular. L-Leucyl-tRNA:protein leucyltransferase (EC 2.3.2.6), encoded by MetaCyc_GHH2_3787_MONOMER.
- cyclic- 3,4-O-oxalyl-L-threonate <=> cyclic-2,3-O-oxalyl-L-threonate in the intracellular. MNXR22400_i, no gene assigned.
- 2,3-diketogulonate <=> 2-carboxy-L-xylonolactone in the intracellular. MNXR22398_i, no gene assigned.
- H2O + 2-carboxy-L-xylonolactone <=> H(+) + 2-carboxy-L-threo-pentonate in the intracellular. MNXR22399_i, no gene assigned.
- H2O + Asn-tRNA(Asn) <=> 2 H(+) + L-asparagine zwitterion + tRNA(Asn) in the intracellular. MNXR62606_i (EC 3.1.1.29), encoded by MetaCyc_GHH2_3975_MONOMER.
- H2O + phosphatidylglycerophosphate (1-octadecenoyl(9Z), 2-palmitoyl) <=> phosphate + 1-18:1-2-16:0-phosphatidylglycerol in the intracellular. MNXR62919_i (EC 3.1.3.27), no gene assigned.
- H2O + a phosphoprotein <=> protein polypeptide chain + phosphate in the intracellular. Phosphoprotein phosphohydrolase (EC 3.1.3.16), encoded by MetaCyc_GHH2_2864_MONOMER or MetaCyc_GHH2_841_MONOMER.
- protein polypeptide chain + Arg-tRNA(Arg) <=> tRNA(Arg) + a [protein]-L-arginine in the intracellular. MNXR61880_i (EC 2.3.2.8), encoded by MetaCyc_GHH2_3788_MONOMER.
- a cis-Δ3-decenoyl-[acp] <=> a trans-Δ2-decenoyl-[acp] in the intracellular. MNXR20037_i (EC 5.3.3.14), no gene assigned.
- ADP + single-stranded DNA + phosphate <=> a supercoiled duplex DNA + ATP in the intracellular. MNXR63871_i, encoded by MetaCyc_GHH2_768_MONOMER or MetaCyc_GHH2_2048_MONOMER or MetaCyc_GHH2_3007_MONOMER or MetaCyc_GHH2_3574_MONOMER or MetaCyc_GHH2_3821_MONOMER.
- H(+) + H2O + guanidine + (S)-1-pyrroline-5-carboxylate <=> H(+) + N(omega)-hydroxyarginine in the intracellular. MNXR9565_i (EC 1.14.11.34), no gene assigned.
- H2O + 3-trans,5-cis-tetradecadienoyl-CoA <=> H(+) + CoA + 3-trans,5-cis-tetradecadienoate in the intracellular. MNXR63918_i (EC 3.1.2.-), no gene assigned.
- 3-trans,5-cis-tetradecadienoyl-CoA <=> 2-trans,5-cis-tetradecadienoyl-CoA in the intracellular. MNXR63919_i, no gene assigned.
- H2O + 2-trans,5-cis-tetradecadienoyl-CoA <=> 3-hydroxy-5-cis-tetradecenoyl-CoA in the intracellular. MNXR24269_i, encoded by MetaCyc_GHH2_2536_MONOMER.
- H2O + adenosine 3',5'-bisphosphate <=> AMP + phosphate in the intracellular. Adenosine 3',5'-bisphosphate 3'-phosphohydrolase (EC 3.1.3.7), encoded by MetaCyc_GHH2_2315_MONOMER.
- H(+) + a kanamycin-3-phosphate + ADP <=> kanamycins + ATP in the intracellular. MNXR20475_i (EC 2.7.1.95), encoded by MetaCyc_GHH2_233_MONOMER or MetaCyc_GHH2_2300_MONOMER.
- H2O + an (S)-2-haloacid <=> (R)-2-hydroxyacid + halide in the intracellular. MNXR61477_i (EC 3.8.1.10, 3.8.1.2), encoded by MetaCyc_GHH2_2979_MONOMER or MetaCyc_GHH2_3674_MONOMER.
- (6R)-5,10-methenyltetrahydrofolate + ADP + phosphate <=> (6S)-5-formyltetrahydrofolate(2-) + ATP in the intracellular. MNXR2316_i (EC 6.3.3.2), no gene assigned.
- glycine + L-tyrosine zwitterion + L-aspartate(1-) + L-lysinium(1+) + L-threonine zwitterion + L-isoleucine zwitterion + L-leucine zwitterion + L-valine zwitterion + L-argininium(1+) + L-asparagine zwitterion + glutamate(1-) + L-glutamine zwitterion + L-proline + L-histidine zwitterion + L-alanine zwitterion + L-serine + L-cysteine zwitterion + L-methionine zwitterion + L-phenylalanine + L-tryptophan zwitterion + AMP + GMP(3-) + CMP + UMP(2-) + dAMP + dGMP(2-) + dCMP(2-) + dTMP + glycogen + ATP => ADP + phosphate + biomass in the biomass. BIOMASS_REACTION, no gene assigned.
- H(+) + thiamine(1+) monophosphate(2-) + ADP <=> ATP + thiamine(1+) in the intracellular. MNXR5103_i (EC 2.7.1.89), no gene assigned.
- hydrogen peroxide + 2 Betanidin <=> betanidin quinone + 2 H2O + Betanidin in the intracellular. MNXR63593_i (EC 1.11.1.7), encoded by MetaCyc_GHH2_1322_MONOMER.
- polypeptide <=> 2 polypeptide in the intracellular. MNXR19827_i (EC 3.4.11.-, 3.4.11.2, 3.4.21.-), encoded by MetaCyc_GHH2_1326_MONOMER.
- H2O + long chain polyphosphate <=> long chain polyphosphate + phosphate in the intracellular. MNXR20341_i (EC 3.6.1.11), encoded by MetaCyc_GHH2_2468_MONOMER.
- ATP + long chain polyphosphate <=> long chain polyphosphate + ADP in the intracellular. MNXR20651_i (EC 2.7.4.1), encoded by MetaCyc_GHH2_2343_MONOMER.
- H(+) + 5-(methylsulfanyl)-2,3-dioxopentyl phosphate(2-) <=> 5-(methylsulfanyl)-2,3-dioxopentyl phosphate(2-) in the intracellular. MNXR20759_i (EC 5.3.2.5), encoded by MetaCyc_GHH2_751_MONOMER.